Lysine metabolism in Enterococcus faecium VRE 13
Subsystem of AGORA2 Enterococcus faecium VRE 13, a genome-scale metabolic model of Enterococcus faecium VRE 13, version 2.01. It holds 7 reactions and 8 genes.

1. 4-hydroxy-tetrahydrodipicolinate synthase
   L-Aspartate 4-semialdehyde + Pyruvate ⇌ 4-hydroxy-tetrahydrodipicolinate + H2O + H+  (cytosol)
   Genes: 1157474.3.2487.peg or 1157474.3.2845.peg or 1157474.3.2885.peg

2. 4-hydroxy-tetrahydrodipicolinate reductase
   4-hydroxy-tetrahydrodipicolinate + H+ + NADH ⇌ H2O + NAD+ + 2,3,4,5-Tetrahydrodipicolinate  (cytosol)
   Genes: 1157474.3.2486.peg

3. L,L-diaminopimelate aminotransferase (irreversible)
   L-glutamate + H2O + H+ + 2,3,4,5-Tetrahydrodipicolinate → LL-2,6-Diaminoheptanedioate + 2-Oxoglutarate  (cytosol)
   Genes: 1157474.3.2485.peg

4. diaminopimelate epimerase, EC 5.1.1.7
   LL-2,6-Diaminoheptanedioate ⇌ meso-2,6-Diaminoheptanedioate  (cytosol)
   Genes: SMC_RS18540

5. Acetyl-L,L-diaminopimelate aminotransferase, EC 2.6.1.-
   2-Oxoglutarate + N6-Acetyl-LL-2,6-diaminoheptanedioate ⇌ N Acetyl L 2 amino 6 oxopimelate + L-glutamate  (cytosol)
   Genes: 1157474.3.2482.peg

6. N-acetyl-L,L-diaminopimelate deacetylase irreversible
   H2O + N6-Acetyl-LL-2,6-diaminoheptanedioate → LL-2,6-Diaminoheptanedioate + Acetate  (cytosol)
   Genes: 1157474.3.2488_17.peg

7. lysine decarboxylase, EC 4.1.1.18
   H+ + L-lysine → 1,5-Diaminopentane + CO2  (cytosol)